blankName (saracardoso/Metabolic_Models): Fatty acid activation (cytosolic)
Organism: Homo sapiens
67 reactions and 17 genes.

- AMP + butyryl-CoA + PPi <-> ATP + butyrate + CoA in the cytosol. MAR00156 (EC 6.2.1.2), encoded by ACSM3 or ACSM2B or ACSM1 or ACSM5 or ACSM2A or ACSM4. KEGG R01176; MetaNetX MNXR106508.
- AMP + pentanoyl-CoA + PPi <-> ATP + CoA + valeric acid in the cytosol. MAR00165 (EC 6.2.1.2), encoded by ACSM3 or ACSM2B or ACSM1 or ACSM5 or ACSM2A or ACSM4.
- AMP + hexanoyl-CoA + PPi <-> ATP + CoA + hexanoic acid in the cytosol. MAR00168 (EC 6.2.1.2), encoded by ACSM3 or ACSM2B or ACSM1 or ACSM5 or ACSM2A or ACSM4.
- AMP + heptanoyl-CoA + PPi -> ATP + CoA + heptylic acid in the cytosol. MAR00171 (EC 6.2.1.2), encoded by ACSM3 or ACSM2B or ACSM1 or ACSM5 or ACSM2A or ACSM4. Closed in the default model.
- AMP + octanoyl-CoA + PPi <-> ATP + CoA + octanoic acid in the cytosol. MAR00174 (EC 6.2.1.2), encoded by ACSM3 or ACSM2B or ACSM1 or ACSM5 or ACSM2A or ACSM4.
- AMP + nonanoyl-CoA + PPi -> ATP + CoA + nonanoic acid in the cytosol. MAR00177 (EC 6.2.1.2), encoded by ACSM3 or ACSM2B or ACSM1 or ACSM5 or ACSM2A or ACSM4. Closed in the default model.
- AMP + decanoyl-CoA + PPi <-> ATP + CoA + decanoic acid in the cytosol. MAR00180 (EC 6.2.1.2), encoded by ACSM3 or ACSM2B or ACSM1 or ACSM5 or ACSM2A or ACSM4.
- AMP + PPi + undecanoyl-CoA -> ATP + CoA + undecylic acid in the cytosol. MAR00184 (EC 6.2.1.2), encoded by ACSM3 or ACSM2B or ACSM1 or ACSM5 or ACSM2A or ACSM4. Closed in the default model.
- AMP + lauroyl-CoA + PPi <-> ATP + CoA + lauric acid in the cytosol. MAR00188 (EC 6.2.1.3), encoded by ACSL4 or ACSBG1 or ACSL3 or ACSBG2 or SLC27A2 or ACSL1 or ACSL6 or ACSL5 or MEIKIN.
- AMP + PPi + tridecanoyl-CoA <-> ATP + CoA + tridecylic acid in the cytosol. MAR00192 (EC 6.2.1.3), encoded by ACSL4 or ACSBG1 or ACSL3 or ACSBG2 or SLC27A2 or ACSL1 or ACSL6 or ACSL5 or MEIKIN.
- AMP + myristoyl-CoA + PPi <-> ATP + CoA + myristic acid in the cytosol. MAR00196 (EC 6.2.1.3), encoded by ACSL4 or ACSBG1 or ACSL3 or ACSBG2 or SLC27A2 or ACSL1 or ACSL6 or ACSL5 or MEIKIN. MetaNetX MNXR99145.
- (9E)-tetradecenoic acid + ATP + CoA <-> (9E)-tetradecenoyl-CoA + AMP + PPi in the cytosol. MAR00200 (EC 6.2.1.3), encoded by ACSL4 or ACSBG1 or ACSL3 or ACSBG2 or SLC27A2 or ACSL1 or ACSL6 or ACSL5 or MEIKIN.
- (7Z)-tetradecenoic acid + ATP + CoA <-> (7Z)-tetradecenoyl-CoA + AMP + PPi in the cytosol. MAR00204 (EC 6.2.1.3), encoded by ACSL4 or ACSBG1 or ACSL3 or ACSBG2 or SLC27A2 or ACSL1 or ACSL6 or ACSL5 or MEIKIN.
- 5-tetradecenoyl-CoA + AMP + PPi <-> ATP + CoA + physeteric acid in the cytosol. MAR00209 (EC 6.2.1.3), encoded by ACSL4 or ACSBG1 or ACSL3 or ACSBG2 or SLC27A2 or ACSL1 or ACSL6 or ACSL5 or MEIKIN.
- AMP + pentadecanoyl-CoA + PPi <-> ATP + CoA + pentadecylic acid in the cytosol. MAR00213 (EC 6.2.1.3), encoded by ACSL4 or ACSBG1 or ACSL3 or ACSBG2 or SLC27A2 or ACSL1 or ACSL6 or ACSL5 or MEIKIN. MetaNetX MNXR99150.
- AMP + palmitoyl-CoA + PPi <-> ATP + CoA + palmitate in the cytosol. MAR00217 (EC 6.2.1.3), encoded by ACSL4 or ACSBG1 or ACSL3 or ACSBG2 or SLC27A2 or ACSL1 or ACSL6 or ACSL5 or MEIKIN. PMID 8584017, 10548543, 17379924, 17681178, 10548543. KEGG R01280; MetaNetX MNXR99153.
- AMP + palmitoleoyl-CoA + PPi -> ATP + CoA + palmitolate in the cytosol. MAR00226 (EC 6.2.1.3), encoded by ACSL4 or ACSBG1 or ACSL3 or ACSBG2 or SLC27A2 or ACSL1 or ACSL6 or ACSL5 or MEIKIN. PMID 8584017, 9784915, 10479480. Closed in the default model.
- 7-hexadecenoyl-CoA + AMP + PPi <-> 7-palmitoleic acid + ATP + CoA in the cytosol. MAR00233 (EC 6.2.1.3), encoded by ACSL4 or ACSBG1 or ACSL3 or ACSBG2 or SLC27A2 or ACSL1 or ACSL6 or ACSL5 or MEIKIN.
- AMP + heptadecanoyl-CoA + PPi <-> ATP + CoA + margaric acid in the cytosol. MAR00237 (EC 6.2.1.3), encoded by ACSL4 or ACSBG1 or ACSL3 or ACSBG2 or SLC27A2 or ACSL1 or ACSL6 or ACSL5 or MEIKIN.
- (10Z)-heptadecenoic acid + ATP + CoA <-> (10Z)-heptadecenoyl-CoA + AMP + PPi in the cytosol. MAR00241 (EC 6.2.1.3), encoded by ACSL4 or ACSBG1 or ACSL3 or ACSBG2 or SLC27A2 or ACSL1 or ACSL6 or ACSL5 or MEIKIN.
- 9-heptadecenoyl-CoA + AMP + PPi <-> 9-heptadecylenic acid + ATP + CoA in the cytosol. MAR00245 (EC 6.2.1.3), encoded by ACSL4 or ACSBG1 or ACSL3 or ACSBG2 or SLC27A2 or ACSL1 or ACSL6 or ACSL5 or MEIKIN.
- AMP + PPi + stearoyl-CoA <-> ATP + CoA + stearate in the cytosol. MAR00249 (EC 6.2.1.3), encoded by ACSL4 or ACSBG1 or ACOT2 or ACSL3 or ACSBG2 or SLC27A2 or ACSL1 or ACSL6 or ACOT4 or ACSL5 or MEIKIN. PMID 8584017.
- (13Z)-octadecenoic acid + ATP + CoA <-> (13Z)-octadecenoyl-CoA + AMP + PPi in the cytosol. MAR00255 (EC 6.2.1.3), encoded by ACSL4 or ACSBG1 or ACSL3 or ACSBG2 or SLC27A2 or ACSL1 or ACSL6 or ACSL5 or MEIKIN.
- (13Z)-octadecenoyl-CoA + AMP + PPi <-> (7Z)-octadecenoic acid + ATP + CoA in the cytosol. MAR00271 (EC 6.2.1.3), encoded by ACSL4 or ACSBG1 or ACSL3 or ACSBG2 or SLC27A2 or ACSL1 or ACSL6 or ACSL5 or MEIKIN.
- AMP + cis-vaccenoyl-CoA + PPi <-> ATP + cis-vaccenic acid + CoA in the cytosol. MAR00259 (EC 6.2.1.3), encoded by ACSL4 or ACSBG1 or ACSL3 or ACSBG2 or SLC27A2 or ACSL1 or ACSL6 or ACSL5 or MEIKIN.
- ATP + CoA + oleate -> AMP + oleoyl-CoA + PPi in the cytosol. MAR00263 (EC 6.2.1.3), encoded by ACSL4 or ACSBG1 or ACSL3 or ACSBG2 or SLC27A2 or ACSL1 or ACSL6 or ACSL5 or MEIKIN. PMID 8584017. MetaNetX MNXR99168. Closed in the default model.
- (9E)-octadecenoyl-CoA + AMP + PPi -> ATP + CoA + elaidate in the cytosol. MAR00267 (EC 6.2.1.3), encoded by ACSL4 or ACSBG1 or ACSL3 or ACSBG2 or SLC27A2 or ACSL1 or ACSL6 or ACSL5 or MEIKIN. Closed in the default model.
- (6Z,9Z)-octadecadienoic acid + ATP + CoA <-> (6Z,9Z)-octadecadienoyl-CoA + AMP + PPi in the cytosol. MAR00275 (EC 6.2.1.3), encoded by ACSL4 or ACSBG1 or ACSL3 or ACSBG2 or SLC27A2 or ACSL1 or ACSL6 or ACSL5 or MEIKIN.
- AMP + nonadecanoyl-CoA + PPi <-> ATP + CoA + nonadecylic acid in the cytosol. MAR00279 (EC 6.2.1.3), encoded by ACSL4 or ACSBG1 or ACSL3 or ACSBG2 or SLC27A2 or ACSL1 or ACSL6 or ACSL5 or MEIKIN.
- AMP + eicosanoyl-CoA + PPi <-> ATP + CoA + eicosanoate in the cytosol. MAR00283 (EC 6.2.1.3), encoded by ACSL4 or ACSBG1 or ACSL3 or ACSBG2 or SLC27A2 or ACSL1 or ACSL6 or ACSL5 or MEIKIN. Rhea 46211, 46208; MetaNetX MNXR99181.
- (13Z)-eicosenoic acid + ATP + CoA <-> (13Z)-eicosenoyl-CoA + AMP + PPi in the cytosol. MAR00289 (EC 6.2.1.3), encoded by ACSL4 or ACSBG1 or ACSL3 or ACSBG2 or SLC27A2 or ACSL1 or ACSL6 or ACSL5 or MEIKIN.
- (11Z)-eicosenoyl-CoA + AMP + PPi <-> ATP + cis-gondoic acid + CoA in the cytosol. MAR00293 (EC 6.2.1.3), encoded by ACSL4 or ACSBG1 or ACSL3 or ACSBG2 or SLC27A2 or ACSL1 or ACSL6 or ACSL5 or MEIKIN.
- 9-eicosenoic acid + ATP + CoA <-> 9-eicosenoyl-CoA + AMP + PPi in the cytosol. MAR00297 (EC 6.2.1.3), encoded by ACSL4 or ACSBG1 or ACSL3 or ACSBG2 or SLC27A2 or ACSL1 or ACSL6 or ACSL5 or MEIKIN.
- (8Z,11Z)-eicosadienoyl-CoA + AMP + PPi <-> 8,11-eicosadienoic acid + ATP + CoA in the cytosol. MAR00301 (EC 6.2.1.3), encoded by ACSL4 or ACSBG1 or ACSL3 or ACSBG2 or SLC27A2 or ACSL1 or ACSL6 or ACSL5 or MEIKIN.
- (5Z,8Z,11Z)-eicosatrienoyl-CoA + AMP + PPi <-> ATP + CoA + mead acid in the cytosol. MAR00305 (EC 6.2.1.3), encoded by ACSL4 or ACSBG1 or ACSL3 or ACSBG2 or SLC27A2 or ACSL1 or ACSL6 or ACSL5 or MEIKIN.
- AMP + heneicosanoyl-CoA + PPi <-> ATP + CoA + henicosanoic acid in the cytosol. MAR00309 (EC 6.2.1.3), encoded by ACSL4 or ACSBG1 or ACSL3 or ACSBG2 or SLC27A2 or ACSL1 or ACSL6 or ACSL5 or MEIKIN.
- AMP + docosanoyl-CoA + PPi <-> ATP + behenic acid + CoA in the cytosol. MAR00313 (EC 6.2.1.3), encoded by ACSL4 or ACSBG1 or ACSL3 or ACSBG2 or SLC27A2 or ACSL1 or ACSL6 or ACSL5 or MEIKIN.
- (13Z)-docosenoyl-CoA + AMP + PPi <-> ATP + cis-erucic acid + CoA in the cytosol. MAR00319 (EC 6.2.1.3), encoded by ACSL4 or ACSBG1 or ACSL3 or ACSBG2 or SLC27A2 or ACSL1 or ACSL6 or ACSL5 or MEIKIN.
- (11Z)-docosenoyl-CoA + AMP + PPi -> ATP + cis-cetoleic acid + CoA in the cytosol. MAR00323 (EC 6.2.1.3), encoded by ACSL4 or ACSBG1 or ACSL3 or ACSBG2 or SLC27A2 or ACSL1 or ACSL6 or ACSL5 or MEIKIN. Closed in the default model.
- AMP + PPi + tricosanoyl-CoA -> ATP + CoA + tricosanoic acid in the cytosol. MAR00327 (EC 6.2.1.3), encoded by ACSL4 or ACSBG1 or ACSL3 or ACSBG2 or SLC27A2 or ACSL1 or ACSL6 or ACSL5 or MEIKIN. Closed in the default model.
- AMP + PPi + tetracosanoyl-CoA <-> ATP + CoA + lignocerate in the cytosol. MAR00331 (EC 6.2.1.3), encoded by ACSL4 or ACSBG1 or ACSL3 or ACSBG2 or SLC27A2 or ACSL1 or ACSL6 or ACSL5 or MEIKIN.
- (15Z)-tetracosenoyl-CoA + AMP + PPi <-> ATP + CoA + nervonic acid in the cytosol. MAR00337 (EC 6.2.1.3), encoded by ACSL4 or ACSBG1 or ACSL3 or ACSBG2 or SLC27A2 or ACSL1 or ACSL6 or ACSL5 or MEIKIN.
- AMP + hexacosanoyl-CoA + PPi -> ATP + cerotic acid + CoA in the cytosol. MAR00341 (EC 6.2.1.3), encoded by ACSL4 or ACSBG1 or ACSL3 or ACSBG2 or SLC27A2 or ACSL1 or ACSL6 or ACSL5 or MEIKIN. Closed in the default model.
- AMP + hexacosenoyl-CoA + PPi -> ATP + CoA + ximenic acid in the cytosol. MAR00345 (EC 6.2.1.3), encoded by ACSL4 or ACSBG1 or ACSL3 or ACSBG2 or SLC27A2 or ACSL1 or ACSL6 or ACSL5 or MEIKIN. Closed in the default model.
- AMP + linolenoyl-CoA + PPi <-> ATP + CoA + linolenate in the cytosol. MAR00349 (EC 6.2.1.3), encoded by ACSL4 or ACSBG1 or ACSL3 or ACSBG2 or SLC27A2 or ACSL1 or ACSL6 or ACSL5 or MEIKIN.
- (6Z,9Z,12Z,15Z)-octadecatetraenoyl-CoA + AMP + PPi <-> ATP + CoA + stearidonic acid in the cytosol. MAR00353 (EC 6.2.1.3), encoded by ACSL4 or ACSBG1 or ACSL3 or ACSBG2 or SLC27A2 or ACSL1 or ACSL6 or ACSL5 or MEIKIN.
- (8Z,11Z,14Z,17Z)-eicosatetraenoyl-CoA + AMP + PPi <-> ATP + CoA + omega-3-arachidonic acid in the cytosol. MAR00357 (EC 6.2.1.3), encoded by ACSL4 or ACSBG1 or ACSL3 or ACSBG2 or SLC27A2 or ACSL1 or ACSL6 or ACSL5 or MEIKIN.
- (5Z,8Z,11Z,14Z,17Z)-eicosapentaenoyl-CoA + AMP + PPi -> ATP + CoA + EPA in the cytosol. MAR00361 (EC 6.2.1.3), encoded by ACSL4 or ACSBG1 or ACSL3 or ACSBG2 or SLC27A2 or ACSL1 or ACSL6 or ACSL5 or MEIKIN. PMID 10479480, 9784915, 10479480, 9784915. Closed in the default model.
- (7Z,10Z,13Z,16Z,19Z)-docosapentaenoyl-CoA + AMP + PPi <-> ATP + CoA + DPA in the cytosol. MAR00365 (EC 6.2.1.3), encoded by ACSL4 or ACSBG1 or ACSL3 or ACSBG2 or SLC27A2 or ACSL1 or ACSL6 or ACSL5 or MEIKIN.
- (9Z,12Z,15Z,18Z,21Z)-TPA + ATP + CoA <-> (9Z,12Z,15Z,18Z,21Z)-tetracosapentaenoyl-CoA + AMP + PPi in the cytosol. MAR00369 (EC 6.2.1.3), encoded by ACSL4 or ACSBG1 or ACSL3 or ACSBG2 or SLC27A2 or ACSL1 or ACSL6 or ACSL5 or MEIKIN.
- (6Z,9Z,12Z,15Z,18Z,21Z)-THA + ATP + CoA <-> (6Z,9Z,12Z,15Z,18Z,21Z)-tetracosahexaenoyl-CoA + AMP + PPi in the cytosol. MAR00373 (EC 6.2.1.3), encoded by ACSL4 or ACSBG1 or ACSL3 or ACSBG2 or SLC27A2 or ACSL1 or ACSL6 or ACSL5 or MEIKIN. PMID 9784915, 9784915.
- (4Z,7Z,10Z,13Z,16Z,19Z)-docosahexaenoyl-CoA + AMP + PPi <-> ATP + CoA + DHA in the cytosol. MAR00377 (EC 6.2.1.3), encoded by ACSL4 or ACSBG1 or ACSL3 or ACSBG2 or SLC27A2 or ACSL1 or ACSL6 or ACSL5 or MEIKIN.
- (11Z,14Z,17Z)-eicosatrienoic acid + ATP + CoA <-> (11Z,14Z,17Z)-eicosatrienoyl-CoA + AMP + PPi in the cytosol. MAR00381 (EC 6.2.1.3), encoded by ACSL4 or ACSBG1 or ACSL3 or ACSBG2 or SLC27A2 or ACSL1 or ACSL6 or ACSL5 or MEIKIN.
- 13,16,19-docosatrienoic acid + ATP + CoA -> 13,16,19-docosatrienoyl-CoA + AMP + PPi in the cytosol. MAR00385 (EC 6.2.1.3), encoded by ACSL4 or ACSBG1 or ACSL3 or ACSBG2 or SLC27A2 or ACSL1 or ACSL6 or ACSL5 or MEIKIN. Closed in the default model.
- 10,13,16,19-docosatetraenoic acid + ATP + CoA <-> 10,13,16,19-docosatetraenoyl-CoA + AMP + PPi in the cytosol. MAR00389 (EC 6.2.1.3), encoded by ACSL4 or ACSBG1 or ACSL3 or ACSBG2 or SLC27A2 or ACSL1 or ACSL6 or ACSL5 or MEIKIN.
- 12,15,18,21-tetracosatetraenoic acid + ATP + CoA -> 12,15,18,21-tetracosatetraenoyl-CoA + AMP + PPi in the cytosol. MAR00393 (EC 6.2.1.3), encoded by ACSL4 or ACSBG1 or ACSL3 or ACSBG2 or SLC27A2 or ACSL1 or ACSL6 or ACSL5 or MEIKIN. Closed in the default model.
- AMP + linoleoyl-CoA + PPi <-> ATP + CoA + linoleate in the cytosol. MAR00397 (EC 6.2.1.3), encoded by ACSL4 or ACSBG1 or ACSL3 or ACSBG2 or SLC27A2 or ACSL1 or ACSL6 or ACSL5 or MEIKIN. PMID 8584017. MetaNetX MNXR99175.
- AMP + gamma-linolenoyl-CoA + PPi -> ATP + CoA + gamma-linolenate in the cytosol. MAR00401 (EC 6.2.1.3), encoded by ACSL4 or ACSBG1 or ACSL3 or ACSBG2 or SLC27A2 or ACSL1 or ACSL6 or ACSL5 or MEIKIN. PMID 8584017. Closed in the default model.
- AMP + dihomo-gamma-linolenoyl-CoA + PPi <-> ATP + CoA + dihomo-gamma-linolenate in the cytosol. MAR00405 (EC 6.2.1.3), encoded by ACSL4 or ACSBG1 or ACSL3 or ACSBG2 or SLC27A2 or ACSL1 or ACSL6 or ACSL5 or MEIKIN.
- AMP + arachidonyl-CoA + PPi -> arachidonate + ATP + CoA in the cytosol. MAR00409 (EC 6.2.1.3), encoded by ACSL4 or ACSBG1 or ACSL3 or ACSBG2 or SLC27A2 or ACSL1 or ACSL6 or ACSL5 or MEIKIN. PMID 8584017, 12525535, 11889465. KEGG R01598; MetaNetX MNXR99183. Closed in the default model.
- (7Z,10Z,13Z,16Z)-docosatetraenoyl-CoA + AMP + PPi <-> adrenic acid + ATP + CoA in the cytosol. MAR00413 (EC 6.2.1.3), encoded by ACSL4 or ACSBG1 or ACSL3 or ACSBG2 or SLC27A2 or ACSL1 or ACSL6 or ACSL5 or MEIKIN.
- (9Z,12Z,15Z,18Z)-TTA + ATP + CoA <-> (9Z,12Z,15Z,18Z)-tetracosatetraenoyl-CoA + AMP + PPi in the cytosol. MAR00417 (EC 6.2.1.3), encoded by ACSL4 or ACSBG1 or ACSL3 or ACSBG2 or SLC27A2 or ACSL1 or ACSL6 or ACSL5 or MEIKIN.
- (6Z,9Z,12Z,15Z,18Z)-TPA + ATP + CoA <-> (6Z,9Z,12Z,15Z,18Z)-tetracosapentaenoyl-CoA + AMP + PPi in the cytosol. MAR00421 (EC 6.2.1.3), encoded by ACSL4 or ACSBG1 or ACSL3 or ACSBG2 or SLC27A2 or ACSL1 or ACSL6 or ACSL5 or MEIKIN. PMID 10479480, 9784915, 10479480, 9784915.
- (4Z,7Z,10Z,13Z,16Z)-DPA + ATP + CoA <-> (4Z,7Z,10Z,13Z,16Z)-docosapentaenoyl-CoA + AMP + PPi in the cytosol. MAR00425 (EC 6.2.1.3), encoded by ACSL4 or ACSBG1 or ACSL3 or ACSBG2 or SLC27A2 or ACSL1 or ACSL6 or ACSL5 or MEIKIN.
- (11Z,14Z)-eicosadienoic acid + ATP + CoA <-> (11Z,14Z)-eicosadienoyl-CoA + AMP + PPi in the cytosol. MAR00429 (EC 6.2.1.3), encoded by ACSL4 or ACSBG1 or ACSL3 or ACSBG2 or SLC27A2 or ACSL1 or ACSL6 or ACSL5 or MEIKIN.
- (13Z,16Z)-docosadienoic acid + ATP + CoA -> (13Z,16Z)-docosadienoyl-CoA + AMP + PPi in the cytosol. MAR00433 (EC 6.2.1.3), encoded by ACSL4 or ACSBG1 or ACSL3 or ACSBG2 or SLC27A2 or ACSL1 or ACSL6 or ACSL5 or MEIKIN. Closed in the default model.
- 10,13,16-docosatrienoyl-CoA + AMP + PPi -> 10,13,16-docosatriynoic acid + ATP + CoA in the cytosol. MAR00437 (EC 6.2.1.3), encoded by ACSL4 or ACSBG1 or ACSL3 or ACSBG2 or SLC27A2 or ACSL1 or ACSL6 or ACSL5 or MEIKIN. Closed in the default model.